A KEGG organism pathway
Organism: Bacillus anthracis A0248 (Prokaryotes > Bacteria > Bacilli > Bacillus)
Derived from the reference map by orthology, which does not show that the pathway is active here.

Genes
  secDF (BAA_4658): protein-export membrane protein SecDF [K12257]
  secE (BAA_0110): preprotein translocase, SecE subunit [K03073]
  secG (BAA_5367): preprotein translocase, SecG subunit [K03075]
  secY1 (BAA_0146): preprotein translocase, SecY subunit [K03076]
  secY2 (BAA_2798): preprotein translocase, SecY subunit [K03076]
  yajC (BAA_4663): preprotein translocase, YajC subunit [K03210]
  spoIIIJ1 (BAA_5294): stage III sporulation protein J [K03217]
  spoIIIJ2 (BAA_5770): stage III sporulation protein J [K03217]
  secA1 (BAA_0987): preprotein translocase, SecA subunit [K03070; EC 7.4.2.8]
  secA2 (BAA_5450): preprotein translocase, SecA subunit [K03070; EC 7.4.2.8]
  ftsY (BAA_4009): signal recognition particle-docking protein FtsY [K03110]
  ffh (BAA_4007): signal recognition particle protein [K03106; EC 3.6.5.4]
  BAA_2306: twin-arginine translocation protein, TatA/E family [K03116]
  BAA_2307: TatCD protein [K03118]

This pathway is Bacterial secretion system - Bacillus anthracis A0248.
KEGG pathway bai03070
Class: Environmental Information Processing > Membrane transport
